Anaplerotic Reactions in Escherichia coli O157 (genome 1045010.15)
Subsystem of BiGGr 1045010_15, a genome-scale metabolic model of Escherichia coli O157 (genome 1045010.15). It holds 7 reactions and 9 genes.
The model file names no subsystems; reactions are grouped by the subsystem or pathway that their identifiers have in BiGG, VMH, KEGG or MetaCyc, so a group may be only a fragment of its pathway.

reaction | equation | compartment | EC | gene rule | PMID
ICL: Isocitrate lyase | isocitrate(3-) -> glyoxylate + succinate(2-) | cytosol | 4.1.3.1 | PEGABIJF_05125 | -
MALS: malate synthase | acetyl-CoA(4-) + glyoxylate + H2O -> coenzyme A(4-) + hydron + (S)-malate(2-) | cytosol | 2.3.3.9 | PEGABIJF_05126 | -
ME1: malic enzyme (NAD) | (S)-malate(2-) + NAD(1-) -> CO2 + NADH(2-) + pyruvate | cytosol | 1.1.1.38, 1.1.1.39 | PEGABIJF_02864 | -
ME2: malic enzyme (NADP) | (S)-malate(2-) + NADP(3-) -> CO2 + NADPH(4-) + pyruvate | cytosol | 1.1.1.40 | PEGABIJF_01426 | -
PPA2: inorganic triphosphatase | H2O + triphosphate(4-) -> hydron + phosphate + diphosphate(3-) | cytosol | 3.6.1.25 | PEGABIJF_01385 or PEGABIJF_01140 or PEGABIJF_00809 | -
PPCK: phosphoenolpyruvate carboxykinase | ATP(4-) + oxaloacetate(2-) -> ADP(3-) + CO2 + phosphonatoenolpyruvate | cytosol | 4.1.1.49 | PEGABIJF_00486 | -
PPC: phosphoenolpyruvate carboxylase | CO2 + H2O + phosphonatoenolpyruvate -> hydron + oxaloacetate(2-) + phosphate | cytosol | 4.1.1.31 | PEGABIJF_05187 | -